One subsystem of Lactobacillus spicheri strain LP38 (Tjmoutinho/Lactobacillus), a genome-scale metabolic model of Levilactobacillus spicheri: 7 reactions and 11 genes.
The model file names no subsystems; reactions are grouped by the subsystem or pathway that their identifiers have in BiGG, VMH, KEGG or MetaCyc, so a group may be only a fragment of its pathway.

1. Propane-1,2-diol hydro-lyase, EC 4.2.1.28
   1,2-Propanediol -> H2O + Propanal  (cytosol)
   Genes: 216463_._3_._peg_._2420 or 216463_._3_._peg_._2418 or 216463_._3_._peg_._2419

2. Propane-1,3-diol:NAD+ 1-oxidoreductase, EC 1.1.1.1, 1.1.1.202
   NADH + H+ + Propanal <-> NAD + Optal  (cytosol)
   Genes: 216463_._3_._peg_._869

3. ATP:propanoate phosphotransferase, EC 2.7.2.1, 2.7.2.15
   ATP + Propionate <-> ADP + Propionyl phosphate  (cytosol)
   Genes: 216463_._3_._peg_._1710 or 216463_._3_._peg_._2406 or 216463_._3_._peg_._2707

4. propanoyl-CoA:phosphate propanoyltransferase, EC 2.3.1.-, 2.3.1.222, 2.3.1.8
   Phosphate + Propionyl-CoA <-> CoA + Propionyl phosphate  (cytosol)
   Genes: 216463_._3_._peg_._150

5. (S)-Methylmalonyl-CoA hydrolase, EC 3.1.2.17
   H2O + D-methylmalonyl-CoA <-> CoA + H+ + Methylmalonate  (cytosol)
   Genes: 216463_._3_._peg_._971

6. 2-Hydroxybutyrate:NAD+ oxidoreductase, EC 1.1.1.27
   NAD + 2-Hydroxybutyrate <-> NADH + H+ + 2-Oxobutyrate  (cytosol)
   Genes: 216463_._3_._peg_._193 or 216463_._3_._peg_._2432

7. propanoyl-CoA:formate C-propanoyltransferase, EC 2.3.1.-, 2.3.1.54
   CoA + 2-Oxobutyrate -> Formate + Propionyl-CoA  (cytosol)

Genes: 216463_._3_._peg_._2420, 216463_._3_._peg_._2418, 216463_._3_._peg_._2419, 216463_._3_._peg_._150, 216463_._3_._peg_._1710, 216463_._3_._peg_._2406, 216463_._3_._peg_._2707, 216463_._3_._peg_._971, 216463_._3_._peg_._869, 216463_._3_._peg_._193, 216463_._3_._peg_._2432

Subsystem: Propanoate metabolism